Reactions with no subsystem in an organism or community that the file does not name
Subsystem of SRR9220024.asm1 (Gibbons-Lab/2021_microbiome_course_data), a genome-scale metabolic model of an organism or community that the file does not name. It holds 43 reactions and 29 genes.

reaction | equation | compartment | EC | gene rule | PMID
Aryl alcohol dehydrogenase | NADH + Phenylacetaldehyde <-> NAD+ + Phenylethyl alcohol | cytosol | - | k141_53_12 | -
Phosphoribosylaminoimidazole carboxylase | 5-amino-1-(5-phospho-D-ribosyl)imidazole + ATP + CO2 + H2O -> 5-Carboxyamino-1-(5-phospho-D-ribosyl)imidazole + ADP + 2 H+ + Phosphate | cytosol | - | k141_65_31 | -
Phosphoribosylaminoimidazole carboxymutase | 5-Carboxyamino-1-(5-phospho-D-ribosyl)imidazole -> 5-amino-1-(5-phospho-D-ribosyl)imidazole-4-carboxylate | cytosol | - | k141_65_30 | -
Arginine deiminase | L-Arginine + H2O -> L-Citrulline + H+ + Ammonia | cytosol | - | k141_29_61 | -
Carbamate kinase | ATP + CO2 + Ammonia -> ADP + Carbamoyl phosphate + H+ | cytosol | - | k141_29_59 | -
CTP synthase (NH3) | ATP + Ammonia + UTP -> ADP + CTP + H+ + Phosphate | cytosol | - | k141_42_161 | -
Biomass reaction | 0.000223 10-Formyltetrahydrofolate + 0.513689 L-Alanine + 0.000223 S-Adenosyl-L-methionine + 0.295792 L-Arginine + 0.241055 L-Asparagine + 0.241055 L-Aspartate + 54.1248 ATP + 0.005205 Calcium + 0.005205 Chloride + 0.000576 CoA + 0.0001 Co2+ + 0.133508 CTP + 0.000709 Copper + 0.09158 L-Cysteine + 0.026166 DATP + 0.027017 DCTP + 0.027017 DGTP + 0.026166 DTTP + 0.000223 FAD + 0.006715 Fe2+ + 0.007808 Iron (Fe3+) + 0.26316 L-Glutamine + 0.26316 L-Glutamate + 0.612638 Glycine + 0.215096 GTP + 48.6015 H2O + 0.094738 L-Histidine + 0.290529 L-Isoleucine + 0.195193 Potassium + 0.450531 L-Leucine + 0.343161 L-Lysine + 0.153686 L-Methionine + 0.008675 Magnesium + 0.000223 5,10-Methylenetetrahydrofolate + 0.000691 Manganese + 0.0001 Menaquinol 8 + 0.001831 NAD+ + 0.000447 NADP+ + 0.185265 L-Phenylalanine + 0.221055 L-Proline + 0.000223 Pyridoxal 5'-phosphate + 0.000223 Riboflavin C17H20N4O6 + 0.215792 L-Serine + 0.004338 Sulfate + 0.000223 5,6,7,8-Tetrahydrofolate + 0.000223 Thiamine diphosphate + 0.253687 L-Threonine + 0.056843 L-Tryptophan + 0.137896 L-Tyrosine + 0.1 Undecaprenyl-diphospho-N-acetylmuramoyl-(N-acetylglucosamine)-L-ala-D-glu-meso-2,6-diaminopimeloyl-D-ala-D-ala + 0.144104 UTP + 0.423162 L-Valine + 0.000341 Zinc -> 53.95 ADP + 53.95 H+ + 53.9457 Phosphate + 0.773903 Diphosphate | cytosol | - | - | -
Cysteine lyase (nadph) | L-Cysteine + H+ + NADPH -> L-Alanine + Hydrogen sulfide + NADP+ | cytosol | - | k141_12_161 | -
DCMP deaminase | DCMP + H2O -> DUMP + Ammonia | cytosol | - | k141_52_22 | -
Diaminohydroxyphosphoribosylaminopyrimidine deaminase | 2 5 Diamino 6 hydroxy 4 5 phosphoribosylamino pyrimidine + H2O -> 5-Amino-6-(5'-phosphoribosylamino)uracil + Ammonia | cytosol | - | k141_28_57 | -
FGFT | N2-Formyl-N1-(5-phospho-D-ribosyl)glycinamide + 2 H+ + 5,6,7,8-Tetrahydrofolate -> N1-(5-Phospho-D-ribosyl)glycinamide + H2O + 5,10-Methenyltetrahydrofolate | cytosol | - | k141_65_40 | -
Fumarate reductase NADH | Fumarate + H+ + NADH -> NAD+ + Succinate | cytosol | - | k141_15_324 | -
Aldose 1 epimerase | D-Galactose <-> Alpha D galactose | cytosol | - | k141_69_41 | -
Galactokinase | Alpha D galactose + ATP -> ADP + Alpha-D-Galactose 1-phosphate + H+ | cytosol | - | k141_69_42 | -
Glutamine synthetase | ATP + L-Glutamate + Ammonia -> ADP + L-Glutamine + Phosphate | cytosol | - | k141_42_164 | -
Glutamyl tRNA synthetase | ATP + L-Glutamate + TRNA (Glu) -> AMP + L-Glutamyl-tRNA(Glu) + Diphosphate | cytosol | - | k141_8_65 | -
Glutaredoxin reductase | Glutaredoxin (oxidized) + 2 Reduced glutathione -> Glutaredoxin (reduced) + Oxidized glutathione | cytosol | 1.8.4.2 | - | -
Carboxylic acid dissociation | H+ + Bicarbonate <-> Carbonic acid | cytosol | - | none (spontaneous) | -
Malolactic enzyme | H+ + L-Malate -> CO2 + L-Lactate | cytosol | - | k141_42_116 | -
2C-methyl-D-erythritol 2,4 cyclodiphosphate dehydratase (FRDX) | 2-C-methyl-D-erythritol 2,4-cyclodiphosphate + 2 Reduced ferredoxin + H+ -> 2 Oxidized ferredoxin + 1-hydroxy-2-methyl-2-(E)-butenyl 4-diphosphate + H2O | cytosol | - | - | -
NADH peroxidase | Hydrogen peroxide + H+ + NADH -> 2 H2O + NAD+ | cytosol | 1.11.1.1 | k141_12_49 or (k141_12_197 and k141_12_198) | -
NADH oxidase | H+ + NADH + O2 -> Hydrogen peroxide + NAD+ | cytosol | 1.6.3.1, 1.6.3.3 | k141_12_49 or k141_17_13 or k141_8_84 | -
Naphthoate synthase a | H+ + O-Succinylbenzoyl-CoA -> 1,4-Dihydroxy-2-naphthoyl-CoA + H2O | cytosol | - | k141_12_188 | -
Naphthoate synthase b | 1,4-Dihydroxy-2-naphthoyl-CoA + H2O -> CoA + 1,4-Dihydroxy-2-naphthoate + H+ | cytosol | - | - | -
1 4 dihydroxy 2 naphthoate octaprenyltransferase | 1,4-Dihydroxy-2-naphthoate + NAD+ + All-trans-Octaprenyl diphosphate -> 2-Demethylmenaquinone 8 + CO2 + NADH + Diphosphate | cytosol | - | k141_8_126 | -
Ornithine cyclodeaminase | L Ornithine -> H+ + Ammonia + L-Proline | cytosol | - | k141_42_109 | -
PDC | 2-(alpha-Hydroxyethyl)thiamine diphosphate <-> Acetaldehyde + Thiamine diphosphate | cytosol | - | - | -
Pyruvate acetaldehydetransferase (decarboxylating) | 2 H+ + Pyruvate + Thiamine diphosphate -> 2-(alpha-Hydroxyethyl)thiamine diphosphate + CO2 | cytosol | - | k141_7_25 | -
2-aceto-2-hydroxybutanoate synthase | 2-(alpha-Hydroxyethyl)thiamine diphosphate + 2-Oxobutanoate -> (S)-2-Aceto-2-hydroxybutanoate + H+ + Thiamine diphosphate | cytosol | - | k141_7_25 | -
Acetolactate synthase | 2-(alpha-Hydroxyethyl)thiamine diphosphate + Pyruvate -> (S)-2-Acetolactate + H+ + Thiamine diphosphate | cytosol | - | k141_7_25 | -
Prenyl transferase | Farnesyl diphosphate + 4 Isopentenyl diphosphate -> All-trans-Heptaprenyl diphosphate + 4 Diphosphate | cytosol | - | k141_8_120 | -
Thymidine kinase GTPThymidine | GTP + Thymidine -> DTMP + GDP + H+ | cytosol | - | k141_15_185 | -
Aromatic amino acid aminotransferase tyrosine | 4-Methyl-2-oxopentanoate + L-Tyrosine <-> 3-(4-Hydroxyphenyl)pyruvate + L-Leucine | cytosol | - | k141_43_20 | -
Aromatic amino acid aminotransferase tyrosine | (S)-3-Methyl-2-oxopentanoate + L-Tyrosine <-> 3-(4-Hydroxyphenyl)pyruvate + L-Isoleucine | cytosol | - | k141_43_20 | -
Aromatic amino acid aminotransferase tyrosine | Phenylpyruvate + L-Tyrosine <-> 3-(4-Hydroxyphenyl)pyruvate + L-Phenylalanine | cytosol | - | k141_43_20 | -
Aromatic amino acid aminotransferase tyrosine | Indolepyruvate + L-Tyrosine <-> 3-(4-Hydroxyphenyl)pyruvate + L-Tryptophan | cytosol | - | k141_43_20 | -
Aromatic amino acid aminotransferase phenylalanine | Indolepyruvate + L-Phenylalanine <-> Phenylpyruvate + L-Tryptophan | cytosol | - | k141_43_20 | -
Aromatic amino acid aminotransferase phenylalanine | 4-Methyl-2-oxopentanoate + L-Phenylalanine <-> L-Leucine + Phenylpyruvate | cytosol | - | k141_43_20 | -
Aromatic amino acid aminotransferase tryptophan | 4-Methyl-2-oxopentanoate + L-Tryptophan <-> Indolepyruvate + L-Leucine | cytosol | - | k141_43_20 | -
Aromatic amino acid aminotransferase tryptophan | (S)-3-Methyl-2-oxopentanoate + L-Tryptophan <-> L-Isoleucine + Indolepyruvate | cytosol | - | k141_43_20 | -
Aromatic amino acid aminotransferase phenylalanine | (S)-3-Methyl-2-oxopentanoate + L-Phenylalanine <-> L-Isoleucine + Phenylpyruvate | cytosol | - | k141_43_20 | -
L-phenylalanine oxidoreductase (decarboxylating) | O2 + L-Phenylalanine -> CO2 + H2O + 2 Phenylacetamide | cytosol | - | - | -
Amidase | H2O + 2 Phenylacetamide -> H+ + Ammonia + Phenylacetic acid | cytosol | - | k141_12_152 | -